One subsystem of Aliivibrio_sp_A26_bc70_testmultiplegenomes (TheMEMOLab/SalmonMicrobialGenomeAtlas_SMGA), a genome-scale metabolic model of an organism or community that the file does not name: 6 reactions and 10 genes.
The model file names no subsystems; reactions are grouped by the subsystem or pathway that their identifiers have in BiGG, VMH, KEGG or MetaCyc, so a group may be only a fragment of its pathway.

reaction | equation | compartment | EC | gene rule | PMID
Propionyladenylate CoA propionyltransferase | CoA + Propinol adenylate -> H+ + AMP + Propanoyl-CoA | cytosol | 6.2.1.1, 6.2.1.17 | Aliivibrio_sp._A26_bc70__testmultiplegenomes.RAST.CDS.308 | -
propanoyl CoA phosphate propanoyltransferase | Phosphate + Propanoyl-CoA <-> CoA + Propanoyl phosphate | cytosol | 2.3.1.-, 2.3.1.222, 2.3.1.8 | Aliivibrio_sp._A26_bc70__testmultiplegenomes.RAST.CDS.2027 | -
propanoyl CoA formate C propanoyltransferase | CoA + 2-Oxobutanoate <-> Formate + Propanoyl-CoA | cytosol | 2.3.1.-, 2.3.1.54 | Aliivibrio_sp._A26_bc70__testmultiplegenomes.RAST.CDS.1114 | -
glycerone phosphate phosphate lyase methylglyoxal forming | Dihydroxyacetone phosphate -> Phosphate + Methylglyoxal | cytosol | 4.2.3.3 | Aliivibrio_sp._A26_bc70__testmultiplegenomes.RAST.CDS.1082 | -
Propane 1 3 diol NAD plus 1 oxidoreductase | H+ + NADH + Propanal <-> NAD+ + 1-Propanol | cytosol | 1.1.1.1, 1.1.1.202 | Aliivibrio_sp._A26_bc70__testmultiplegenomes.RAST.CDS.1662 or Aliivibrio_sp._A26_bc70__testmultiplegenomes.RAST.CDS.1749 or Aliivibrio_sp._A26_bc70__testmultiplegenomes.RAST.CDS.1936 or Aliivibrio_sp._A26_bc70__testmultiplegenomes.RAST.CDS.4202 or Aliivibrio_sp._A26_bc70__testmultiplegenomes.RAST.CDS.4199 | -
2S 3R 3 Hydroxybutane 1 2 3 tricarboxylate hydro lyase | Methylisocitrate <-> H2O + Cis-2-Methylaconitate | cytosol | 4.2.1.99 | Aliivibrio_sp._A26_bc70__testmultiplegenomes.RAST.CDS.2457 | -

Genes: Aliivibrio_sp._A26_bc70__testmultiplegenomes.RAST.CDS.2027, Aliivibrio_sp._A26_bc70__testmultiplegenomes.RAST.CDS.308, Aliivibrio_sp._A26_bc70__testmultiplegenomes.RAST.CDS.1082, Aliivibrio_sp._A26_bc70__testmultiplegenomes.RAST.CDS.1662, Aliivibrio_sp._A26_bc70__testmultiplegenomes.RAST.CDS.1749, Aliivibrio_sp._A26_bc70__testmultiplegenomes.RAST.CDS.1936, Aliivibrio_sp._A26_bc70__testmultiplegenomes.RAST.CDS.4202, Aliivibrio_sp._A26_bc70__testmultiplegenomes.RAST.CDS.4199, Aliivibrio_sp._A26_bc70__testmultiplegenomes.RAST.CDS.2457, Aliivibrio_sp._A26_bc70__testmultiplegenomes.RAST.CDS.1114

Subsystem: Propanoate metabolism